Transport, extracellular in Roseburia intestinalis L1 82 (part 4 of 4)
Subsystem of AGORA2 Roseburia intestinalis L1 82, a genome-scale metabolic model of Roseburia intestinalis L1 82, version 2.01. It holds 459 reactions and 136 genes.

343. beta-glucuronidase reaction product export SKF 104557  (N-Despropyl Ropinirole) (RPN_104557te)
   SKF 104557 (N-Despropyl Ropinirole) [cytosol] → SKF 104557 (N-Despropyl Ropinirole) [extracellular space]

344. Predicted glucuronide ABC transporter SKF 96990 Glucuronide (RPN_96990_GLCabc)
   ATP [cytosol] + H2O [cytosol] + SKF 96990 Glucuronide [extracellular space] → ADP [cytosol] + H+ [cytosol] + phosphate [cytosol] + SKF 96990 Glucuronide [cytosol]
   Genes: 536231.5.643_59.peg or 536231.5.644_61.peg or 536231.5.645_60.peg or 536231.5.648_60.peg

345. beta-glucuronidase reaction product export SKF 96990 (RPN_96990te)
   SKF 96990 [cytosol] → SKF 96990 [extracellular space]

346. Predicted glucuronide ABC transporter SKF 89124 Glucuronide (RPN_OH_GLCabc)
   ATP [cytosol] + H2O [cytosol] + SKF 89124 Glucuronide [extracellular space] → ADP [cytosol] + H+ [cytosol] + phosphate [cytosol] + SKF 89124 Glucuronide [cytosol]
   Genes: 536231.5.643_59.peg or 536231.5.644_61.peg or 536231.5.645_60.peg or 536231.5.648_60.peg

347. beta-glucuronidase reaction product export Hydroxy Ropinirole (RPN_OHte)
   Hydroxy Ropinirole [cytosol] → Hydroxy Ropinirole [extracellular space]

348. Predicted glucuronide ABC transporter rosuvastatin-glucuronide (RSVGLUCabc)
   ATP [cytosol] + H2O [cytosol] + rosuvastatin-glucuronide [extracellular space] → ADP [cytosol] + H+ [cytosol] + phosphate [cytosol] + rosuvastatin-glucuronide [cytosol]
   Genes: 536231.5.643_59.peg or 536231.5.644_61.peg or 536231.5.645_60.peg or 536231.5.648_60.peg

349. beta-glucuronidase reaction product export rosuvastatin (RSVte)
   rosuvastatin [cytosol] → rosuvastatin [extracellular space]

350. Predicted glucuronide ABC transporter R-6-Hydroxywarfarin Glucuronate (R_6OH_WARF_GLCabc)
   R-6-Hydroxywarfarin Glucuronate [extracellular space] + ATP [cytosol] + H2O [cytosol] → R-6-Hydroxywarfarin Glucuronate [cytosol] + ADP [cytosol] + H+ [cytosol] + phosphate [cytosol]
   Genes: 536231.5.643_59.peg or 536231.5.644_61.peg or 536231.5.645_60.peg or 536231.5.648_60.peg

351. beta-glucuronidase reaction product export R-6-Hydroxywarfarin (R_6OH_WARFte)
   R-6-Hydroxywarfarin [cytosol] → R-6-Hydroxywarfarin [extracellular space]

352. Predicted glucuronide ABC transporter R-7-Hydroxy Warfarin Glucuronate (R_7OH_WARF_GLCabc)
   R-7-Hydroxy Warfarin Glucuronate [extracellular space] + ATP [cytosol] + H2O [cytosol] → R-7-Hydroxy Warfarin Glucuronate [cytosol] + ADP [cytosol] + H+ [cytosol] + phosphate [cytosol]
   Genes: 536231.5.643_59.peg or 536231.5.644_61.peg or 536231.5.645_60.peg or 536231.5.648_60.peg

353. beta-glucuronidase reaction product export R-7-Hydroxywarfarin (R_7OH_WARFte)
   R-7-Hydroxywarfarin [cytosol] → R-7-Hydroxywarfarin [extracellular space]

354. Predicted glucuronide ABC transporter R-8-Hydroxywarfarin Glucuronate (R_8OH_WARF_GLCabc)
   R-8-Hydroxywarfarin Glucuronate [extracellular space] + ATP [cytosol] + H2O [cytosol] → R-8-Hydroxywarfarin Glucuronate [cytosol] + ADP [cytosol] + H+ [cytosol] + phosphate [cytosol]
   Genes: 536231.5.643_59.peg or 536231.5.644_61.peg or 536231.5.645_60.peg or 536231.5.648_60.peg

355. beta-glucuronidase reaction product export R-8-Hydroxywarfarin (R_8OH_WARFte)
   R-8-Hydroxywarfarin [cytosol] → R-8-Hydroxywarfarin [extracellular space]

356. salicin transport via PEP:Pyr PTS (SALCpts)
   Phosphoenolpyruvate [cytosol] + Salicin [extracellular space] → Pyruvate [cytosol] + Salicin 6-phosphate [cytosol]
   Genes: (536231.5.peg.1398 and 536231.5.peg.2536 and 536231.5.peg.2538 and 536231.5.peg.2539) or (536231.5.peg.1398 and 536231.5.peg.2536 and 536231.5.peg.2538 and 536231.5.peg.2539 and 536231.5.peg.260 and 536231.5.peg.261)

357. beta-glucuronidase reaction product export Sb-611855 (Intermediate Of M3) (SB_611855te)
   Sb-611855 (Intermediate Of M3) [cytosol] → Sb-611855 (Intermediate Of M3) [extracellular space]

358. beta-glucuronidase reaction product export Sb_Y (Intermediate Of M4) (SB_Yte)
   Sb_Y (Intermediate Of M4) [cytosol] → Sb_Y (Intermediate Of M4) [extracellular space]

359. Predicted glucuronide ABC transporter SCH 488128 (SCH_488128abc)
   ATP [cytosol] + H2O [cytosol] + SCH 488128 [extracellular space] → ADP [cytosol] + H+ [cytosol] + phosphate [cytosol] + SCH 488128 [cytosol]
   Genes: 536231.5.643_59.peg or 536231.5.644_61.peg or 536231.5.645_60.peg or 536231.5.648_60.peg

360. Predicted glucuronide ABC transporter SCH 57871 Glucuronide (SCH_57871_GLCabc)
   ATP [cytosol] + H2O [cytosol] + SCH 57871 Glucuronide [extracellular space] → ADP [cytosol] + H+ [cytosol] + phosphate [cytosol] + SCH 57871 Glucuronide [cytosol]
   Genes: 536231.5.643_59.peg or 536231.5.644_61.peg or 536231.5.645_60.peg or 536231.5.648_60.peg

361. beta-glucuronidase reaction product export SCH 57871 (SCH_57871te)
   SCH 57871 [cytosol] → SCH 57871 [extracellular space]

362. Predicted glucuronide ABC transporter Nw 1689 Acyl Glucuronide (SFND_1689_GLCabc)
   ATP [cytosol] + H2O [cytosol] + Nw 1689 Acyl Glucuronide [extracellular space] → ADP [cytosol] + H+ [cytosol] + phosphate [cytosol] + Nw 1689 Acyl Glucuronide [cytosol]
   Genes: 536231.5.643_59.peg or 536231.5.644_61.peg or 536231.5.645_60.peg or 536231.5.648_60.peg

363. beta-glucuronidase reaction product export Nw 1689 (N-Dealkylated Safinamide) (SFND_1689te)
   Nw 1689 (N-Dealkylated Safinamide) [cytosol] → Nw 1689 (N-Dealkylated Safinamide) [extracellular space]

364. Predicted glucuronide ABC transporter Sulfathiazole Glucuronide (SFTZ_GLCabc)
   ATP [cytosol] + H2O [cytosol] + Sulfathiazole Glucuronide [extracellular space] → ADP [cytosol] + H+ [cytosol] + phosphate [cytosol] + Sulfathiazole Glucuronide [cytosol]
   Genes: 536231.5.643_59.peg or 536231.5.644_61.peg or 536231.5.645_60.peg or 536231.5.648_60.peg

365. beta-glucuronidase reaction product export Sulfathiazole (SFTZte)
   Sulfathiazole [cytosol] → Sulfathiazole [extracellular space]

366. Predicted glucuronide ABC transporter simvastatin-acyl-glucuronide (SIMVGLUCabc)
   ATP [cytosol] + H2O [cytosol] + simvastatin-acyl-glucuronide [extracellular space] → ADP [cytosol] + H+ [cytosol] + phosphate [cytosol] + simvastatin-acyl-glucuronide [cytosol]
   Genes: 536231.5.643_59.peg or 536231.5.644_61.peg or 536231.5.645_60.peg or 536231.5.648_60.peg

367. Predicted glucuronide ABC transporter 2-Sulfamoylacetylphenol Glucuronide (SMAP_GLCabc)
   ATP [cytosol] + H2O [cytosol] + 2-Sulfamoylacetylphenol Glucuronide [extracellular space] → ADP [cytosol] + H+ [cytosol] + phosphate [cytosol] + 2-Sulfamoylacetylphenol Glucuronide [cytosol]
   Genes: 536231.5.643_59.peg or 536231.5.644_61.peg or 536231.5.645_60.peg or 536231.5.648_60.peg

368. beta-glucuronidase reaction product export 2-Sulfamoylacetylphenol (SMAPte)
   2-Sulfamoylacetylphenol [cytosol] → 2-Sulfamoylacetylphenol [extracellular space]

369. beta-glucuronidase reaction product export simvastatin dihydroxy acid form (SMVACIDte)
   simvastatin dihydroxy acid form [cytosol] → simvastatin dihydroxy acid form [extracellular space]

370. Predicted glucuronide ABC transporter SN38 glucuronide (SN38Gabc)
   ATP [cytosol] + H2O [cytosol] + SN38 glucuronide [extracellular space] → ADP [cytosol] + H+ [cytosol] + phosphate [cytosol] + SN38 glucuronide [cytosol]
   Genes: 536231.5.643_59.peg or 536231.5.644_61.peg or 536231.5.645_60.peg or 536231.5.648_60.peg

371. beta-glucuronidase reaction product export SN-38 (active metabolite of irinotecan) (SN38te)
   SN-38 [cytosol] → SN-38 [extracellular space]

372. spermidine transport via ABC system (SPMDabc), EC 3.6.3.31
   ATP [cytosol] + H2O [cytosol] + Spermidine [extracellular space] → ADP [cytosol] + H+ [cytosol] + phosphate [cytosol] + Spermidine [cytosol]
   Genes: 536231.5.peg.2292 and 536231.5.peg.2293 and 536231.5.peg.2294 and 536231.5.peg.2295 and 536231.5.peg.2296

373. Predicted glucuronide ABC transporter Sulfinpyrazone Glucuronide (SPZ_GLCabc)
   ATP [cytosol] + H2O [cytosol] + Sulfinpyrazone Glucuronide [extracellular space] → ADP [cytosol] + H+ [cytosol] + phosphate [cytosol] + Sulfinpyrazone Glucuronide [cytosol]
   Genes: 536231.5.643_59.peg or 536231.5.644_61.peg or 536231.5.645_60.peg or 536231.5.648_60.peg

374. Predicted glucuronide ABC transporter Sulfinpyrazone Sulfone Glucuronide (SPZ_SFN_GLCabc)
   ATP [cytosol] + H2O [cytosol] + Sulfinpyrazone Sulfone Glucuronide [extracellular space] → ADP [cytosol] + H+ [cytosol] + phosphate [cytosol] + Sulfinpyrazone Sulfone Glucuronide [cytosol]
   Genes: 536231.5.643_59.peg or 536231.5.644_61.peg or 536231.5.645_60.peg or 536231.5.648_60.peg

375. beta-glucuronidase reaction product export Sulfinpyrazone Sulfone (SPZ_SFNte)
   Sulfinpyrazone Sulfone [cytosol] → Sulfinpyrazone Sulfone [extracellular space]

376. beta-glucuronidase reaction product export Sulfinpyrazone (SPZte)
   Sulfinpyrazone [cytosol] → Sulfinpyrazone [extracellular space]

377. Predicted glucuronide ABC transporter Sitagliptin M3 (Ether Glucuronide Conjugate Of A Hydroxylated Derivative) (STG_M3abc)
   ATP [cytosol] + H2O [cytosol] + Sitagliptin M3 (Ether Glucuronide Conjugate Of A Hydroxylated Derivative) [extracellular space] → ADP [cytosol] + H+ [cytosol] + phosphate [cytosol] + Sitagliptin M3 (Ether Glucuronide Conjugate Of A Hydroxylated Derivative) [cytosol]
   Genes: 536231.5.643_59.peg or 536231.5.644_61.peg or 536231.5.645_60.peg or 536231.5.648_60.peg

378. Predicted glucuronide ABC transporter Sitagliptin M4 (N-Carbomyl Glucuronide Conjugate) (STG_M4abc)
   ATP [cytosol] + H2O [cytosol] + Sitagliptin M4 (N-Carbomyl Glucuronide Conjugate) [extracellular space] → ADP [cytosol] + H+ [cytosol] + phosphate [cytosol] + Sitagliptin M4 (N-Carbomyl Glucuronide Conjugate) [cytosol]
   Genes: 536231.5.643_59.peg or 536231.5.644_61.peg or 536231.5.645_60.peg or 536231.5.648_60.peg

379. beta-glucuronidase reaction product export Sitagliptin (STGte)
   Sitagliptin [cytosol] → Sitagliptin [extracellular space]

380. stachyose transport via ABC system (import) (STYSabc)
   ATP [cytosol] + H2O [cytosol] + Stachyose [extracellular space] → ADP [cytosol] + H+ [cytosol] + phosphate [cytosol] + Stachyose [cytosol]

381. succinate transport via proton symport (SUCCt2r)
   H+ [extracellular space] + Succinate [extracellular space] ⇌ H+ [cytosol] + Succinate [cytosol]
   Genes: 536231.5.peg.1549 or 536231.5.peg.1556

382. sucrose transport in via proton symport (SUCRt2)
   H+ [extracellular space] + Sucrose [extracellular space] → H+ [cytosol] + Sucrose [cytosol]

383. Predicted glucuronide ABC transporter S-4-Hydroxywarfarin Glucuronate (S_4OH_WARF_GLCabc)
   S-4-Hydroxywarfarin Glucuronate [extracellular space] + ATP [cytosol] + H2O [cytosol] → S-4-Hydroxywarfarin Glucuronate [cytosol] + ADP [cytosol] + H+ [cytosol] + phosphate [cytosol]
   Genes: 536231.5.643_59.peg or 536231.5.644_61.peg or 536231.5.645_60.peg or 536231.5.648_60.peg

384. beta-glucuronidase reaction product export S-4-Hydroxywarfarin (S_4OH_WARFte)
   S-4-Hydroxywarfarin [cytosol] → S-4-Hydroxywarfarin [extracellular space]

385. Predicted glucuronide ABC transporter S-6-Hydroxywarfarin Glucuronate (S_6OH_WARF_GLCabc)
   S-6-Hydroxywarfarin Glucuronate [extracellular space] + ATP [cytosol] + H2O [cytosol] → S-6-Hydroxywarfarin Glucuronate [cytosol] + ADP [cytosol] + H+ [cytosol] + phosphate [cytosol]
   Genes: 536231.5.643_59.peg or 536231.5.644_61.peg or 536231.5.645_60.peg or 536231.5.648_60.peg

386. beta-glucuronidase reaction product export S-6-Hydroxywarfarin (S_6OH_WARFte)
   S-6-Hydroxywarfarin [cytosol] → S-6-Hydroxywarfarin [extracellular space]

387. Predicted glucuronide ABC transporter N-(2-Methyl-3-Chlorophenyl)-Anthranilic Acid (TATabc)
   ATP [cytosol] + H2O [cytosol] + N-(2-Methyl-3-Chlorophenyl)-Anthranilic Acid [extracellular space] → ADP [cytosol] + H+ [cytosol] + phosphate [cytosol] + N-(2-Methyl-3-Chlorophenyl)-Anthranilic Acid [cytosol]
   Genes: 536231.5.643_59.peg or 536231.5.644_61.peg or 536231.5.645_60.peg or 536231.5.648_60.peg

388. Predicted glucuronide ABC transporter Troglitazone Glucuronide (TGZ_GLCabc)
   ATP [cytosol] + H2O [cytosol] + Troglitazone Glucuronide [extracellular space] → ADP [cytosol] + H+ [cytosol] + phosphate [cytosol] + Troglitazone Glucuronide [cytosol]
   Genes: 536231.5.643_59.peg or 536231.5.644_61.peg or 536231.5.645_60.peg or 536231.5.648_60.peg

389. beta-glucuronidase reaction product export Troglitazone (TGZte)
   Troglitazone [cytosol] → Troglitazone [extracellular space]

390. thiamine transport via ABC system (THMabc)
   ATP [cytosol] + H2O [cytosol] + Thiamin [extracellular space] → ADP [cytosol] + H+ [cytosol] + phosphate [cytosol] + Thiamin [cytosol]
   Genes: 536231.5.993_25.peg or 536231.5.994_24.peg

391. beta-glucuronidase reaction product export thiomethyl-sulphoxide-conjugate-acetaminophen (THSACMPte)
   thiomethyl-sulphoxide-conjugate-acetaminophen [cytosol] → thiomethyl-sulphoxide-conjugate-acetaminophen [extracellular space]

392. beta-glucuronidase reaction product export Tolfenamic Acid 1A (TLF_A_1Ate)
   Tolfenamic Acid 1A [cytosol] → Tolfenamic Acid 1A [extracellular space]

393. beta-glucuronidase reaction product export Tolfenamic Acid 1B (TLF_A_1Bte)
   Tolfenamic Acid 1B [cytosol] → Tolfenamic Acid 1B [extracellular space]

394. beta-glucuronidase reaction product export Tolfenamic Acid 1X (TLF_A_1Xte)
   Tolfenamic Acid 1X [cytosol] → Tolfenamic Acid 1X [extracellular space]

395. beta-glucuronidase reaction product export Tolfenamic Acid 2A (TLF_A_2Ate)
   Tolfenamic Acid 2A [cytosol] → Tolfenamic Acid 2A [extracellular space]

396. beta-glucuronidase reaction product export Tolfenamic Acid 2 (TLF_A_2te)
   Tolfenamic Acid 2 [cytosol] → Tolfenamic Acid 2 [extracellular space]

397. beta-glucuronidase reaction product export Tolfenamic Acid 3 (TLF_A_3te)
   Tolfenamic Acid 3 [cytosol] → Tolfenamic Acid 3 [extracellular space]

398. beta-glucuronidase reaction product export Tolfenamic Acid 4 (TLF_A_4te)
   Tolfenamic Acid 4 [cytosol] → Tolfenamic Acid 4 [extracellular space]

399. Predicted glucuronide ABC transporter N-(2-Hydroxymethyl-3-Chlorophenyl)-Anthranilic Acid (TLF_A_M1abc)
   ATP [cytosol] + H2O [cytosol] + N-(2-Hydroxymethyl-3-Chlorophenyl)-Anthranilic Acid [extracellular space] → ADP [cytosol] + H+ [cytosol] + phosphate [cytosol] + N-(2-Hydroxymethyl-3-Chlorophenyl)-Anthranilic Acid [cytosol]
   Genes: 536231.5.643_59.peg or 536231.5.644_61.peg or 536231.5.645_60.peg or 536231.5.648_60.peg

400. Predicted glucuronide ABC transporter N-(2-Hydroxymethyl-3-Chloro-4-Hydroxyphenyl)-Anthranilic Acid (TLF_A_M2abc)
   ATP [cytosol] + H2O [cytosol] + N-(2-Hydroxymethyl-3-Chloro-4-Hydroxyphenyl)-Anthranilic Acid [extracellular space] → ADP [cytosol] + H+ [cytosol] + phosphate [cytosol] + N-(2-Hydroxymethyl-3-Chloro-4-Hydroxyphenyl)-Anthranilic Acid [cytosol]
   Genes: 536231.5.643_59.peg or 536231.5.644_61.peg or 536231.5.645_60.peg or 536231.5.648_60.peg

401. Predicted glucuronide ABC transporter N-(2-Formyl-3-Chlorophenyl) Anthranilic Acid (TLF_A_M3abc)
   ATP [cytosol] + H2O [cytosol] + N-(2-Formyl-3-Chlorophenyl) Anthranilic Acid [extracellular space] → ADP [cytosol] + H+ [cytosol] + phosphate [cytosol] + N-(2-Formyl-3-Chlorophenyl) Anthranilic Acid [cytosol]
   Genes: 536231.5.643_59.peg or 536231.5.644_61.peg or 536231.5.645_60.peg or 536231.5.648_60.peg

402. Predicted glucuronide ABC transporter Tolfenamic Acid M4A (TLF_A_M4Aabc)
   ATP [cytosol] + H2O [cytosol] + Tolfenamic Acid M4A [extracellular space] → ADP [cytosol] + H+ [cytosol] + phosphate [cytosol] + Tolfenamic Acid M4A [cytosol]
   Genes: 536231.5.643_59.peg or 536231.5.644_61.peg or 536231.5.645_60.peg or 536231.5.648_60.peg

403. Predicted glucuronide ABC transporter N-(2-Methyl-3- Chloro-4-Hydroxyphenyl)-Anthranilic Acid (TLF_A_M4abc)
   ATP [cytosol] + H2O [cytosol] + N-(2-Methyl-3- Chloro-4-Hydroxyphenyl)-Anthranilic Acid [extracellular space] → ADP [cytosol] + H+ [cytosol] + phosphate [cytosol] + N-(2-Methyl-3- Chloro-4-Hydroxyphenyl)-Anthranilic Acid [cytosol]
   Genes: 536231.5.643_59.peg or 536231.5.644_61.peg or 536231.5.645_60.peg or 536231.5.648_60.peg

404. Predicted glucuronide ABC transporter Tolfenamic Acid M5A (TLF_A_M5Aabc)
   ATP [cytosol] + H2O [cytosol] + Tolfenamic Acid M5A [extracellular space] → ADP [cytosol] + H+ [cytosol] + phosphate [cytosol] + Tolfenamic Acid M5A [cytosol]
   Genes: 536231.5.643_59.peg or 536231.5.644_61.peg or 536231.5.645_60.peg or 536231.5.648_60.peg

405. Predicted glucuronide ABC transporter Tolfenamic Acid M5B (TLF_A_M5Babc)
   ATP [cytosol] + H2O [cytosol] + Tolfenamic Acid M5B [extracellular space] → ADP [cytosol] + H+ [cytosol] + phosphate [cytosol] + Tolfenamic Acid M5B [cytosol]
   Genes: 536231.5.643_59.peg or 536231.5.644_61.peg or 536231.5.645_60.peg or 536231.5.648_60.peg

406. Predicted glucuronide ABC transporter N-(2-Carboxy-3-Chlorophenyl)-Anthranilic Acid (TLF_A_M6abc)
   ATP [cytosol] + H2O [cytosol] + N-(2-Carboxy-3-Chlorophenyl)-Anthranilic Acid [extracellular space] → ADP [cytosol] + H+ [cytosol] + phosphate [cytosol] + N-(2-Carboxy-3-Chlorophenyl)-Anthranilic Acid [cytosol]
   Genes: 536231.5.643_59.peg or 536231.5.644_61.peg or 536231.5.645_60.peg or 536231.5.648_60.peg

407. Predicted glucuronide ABC transporter N-(2-Methyl-3-Chloro-4-Metoxyphenyl)-Anthranilic Acid (TLF_A_M9abc)
   ATP [cytosol] + H2O [cytosol] + N-(2-Methyl-3-Chloro-4-Metoxyphenyl)-Anthranilic Acid [extracellular space] → ADP [cytosol] + H+ [cytosol] + phosphate [cytosol] + N-(2-Methyl-3-Chloro-4-Metoxyphenyl)-Anthranilic Acid [cytosol]
   Genes: 536231.5.643_59.peg or 536231.5.644_61.peg or 536231.5.645_60.peg or 536231.5.648_60.peg

408. beta-glucuronidase reaction product export Tolfenamic Acid (TLF_Ate)
   Tolfenamic Acid [cytosol] → Tolfenamic Acid [extracellular space]

409. Predicted glucuronide ABC transporter Telmisartan Glucuronide (TLMS_GLCabc)
   ATP [cytosol] + H2O [cytosol] + Telmisartan Glucuronide [extracellular space] → ADP [cytosol] + H+ [cytosol] + phosphate [cytosol] + Telmisartan Glucuronide [cytosol]
   Genes: 536231.5.643_59.peg or 536231.5.644_61.peg or 536231.5.645_60.peg or 536231.5.648_60.peg

410. beta-glucuronidase reaction product export Telmisartan (TLMSte)
   Telmisartan [cytosol] → Telmisartan [extracellular space]

411. beta-glucuronidase reaction product export thiomethyl-conjugate-acetaminophen (TMACMPte)
   thiomethyl-conjugate-acetaminophen [cytosol] → thiomethyl-conjugate-acetaminophen [extracellular space]

412. Predicted glucuronide ABC transporter Tolcapone N-Acetyl Amino Glucuronide (TOLCP_AC_GLCabc)
   ATP [cytosol] + H2O [cytosol] + Tolcapone N-Acetyl Amino Glucuronide [extracellular space] → ADP [cytosol] + H+ [cytosol] + phosphate [cytosol] + Tolcapone N-Acetyl Amino Glucuronide [cytosol]
   Genes: 536231.5.643_59.peg or 536231.5.644_61.peg or 536231.5.645_60.peg or 536231.5.648_60.peg

413. beta-glucuronidase reaction product export Tolcapone N-Acetyl Amino Metabolite (TOLCP_ACte)
   Tolcapone N-Acetyl Amino Metabolite [cytosol] → Tolcapone N-Acetyl Amino Metabolite [extracellular space]

414. Predicted glucuronide ABC transporter Tolcapone Amine Glucuronide (TOLCP_AM_GLCabc)
   ATP [cytosol] + H2O [cytosol] + Tolcapone Amine Glucuronide [extracellular space] → ADP [cytosol] + H+ [cytosol] + phosphate [cytosol] + Tolcapone Amine Glucuronide [cytosol]
   Genes: 536231.5.643_59.peg or 536231.5.644_61.peg or 536231.5.645_60.peg or 536231.5.648_60.peg

415. beta-glucuronidase reaction product export Tolcapone Amine Derivative (TOLCP_AMte)
   Tolcapone Amine Derivative [cytosol] → Tolcapone Amine Derivative [extracellular space]

416. Predicted glucuronide ABC transporter Tolcapone 3-Beta-D-Glucuronide (TOLCP_GLCabc)
   ATP [cytosol] + H2O [cytosol] + Tolcapone 3-Beta-D-Glucuronide [extracellular space] → ADP [cytosol] + H+ [cytosol] + phosphate [cytosol] + Tolcapone 3-Beta-D-Glucuronide [cytosol]
   Genes: 536231.5.643_59.peg or 536231.5.644_61.peg or 536231.5.645_60.peg or 536231.5.648_60.peg

417. beta-glucuronidase reaction product export Tolcapone?è (TOLCPte)
   Tolcapone [cytosol] → Tolcapone [extracellular space]

418. beta-glucuronidase reaction product export Tempol Hydroxylamine (TPNOHte)
   Tempol Hydroxylamine [cytosol] → Tempol Hydroxylamine [extracellular space]

419. Predicted glucuronide ABC transporter Tempol 1-O-Glucuronide And 4-O-Glucoside (TPNO_1GLC_4Gabc)
   ATP [cytosol] + H2O [cytosol] + Tempol 1-O-Glucuronide And 4-O-Glucoside [extracellular space] → ADP [cytosol] + H+ [cytosol] + phosphate [cytosol] + Tempol 1-O-Glucuronide And 4-O-Glucoside [cytosol]
   Genes: 536231.5.643_59.peg or 536231.5.644_61.peg or 536231.5.645_60.peg or 536231.5.648_60.peg

420. Predicted glucuronide ABC transporter Tempol 4-O-Glucuronide (TPNO_4GLCabc)
   ATP [cytosol] + H2O [cytosol] + Tempol 4-O-Glucuronide [extracellular space] → ADP [cytosol] + H+ [cytosol] + phosphate [cytosol] + Tempol 4-O-Glucuronide [cytosol]
   Genes: 536231.5.643_59.peg or 536231.5.644_61.peg or 536231.5.645_60.peg or 536231.5.648_60.peg

421. beta-glucuronidase reaction product export Tempol 4-O-Glucoside (TPNO_4Gte)
   Tempol 4-O-Glucoside [cytosol] → Tempol 4-O-Glucoside [extracellular space]

422. L-tryptophan transport in via ABC transporter (TRPabc)
   ATP [cytosol] + H2O [cytosol] + L-tryptophan [extracellular space] → ADP [cytosol] + H+ [cytosol] + phosphate [cytosol] + L-tryptophan [cytosol]
   Genes: 536231.5.939_16.peg or 536231.5.940_15.peg or 536231.5.941_14.peg

423. Predicted glucuronide ABC transporter thiomethyl-sulphoxide-acetaminophen-glucuronide (TSACMGLUCabc)
   ATP [cytosol] + H2O [cytosol] + thiomethyl-sulphoxide-acetaminophen-glucuronide [extracellular space] → ADP [cytosol] + H+ [cytosol] + phosphate [cytosol] + thiomethyl-sulphoxide-acetaminophen-glucuronide [cytosol]
   Genes: 536231.5.643_59.peg or 536231.5.644_61.peg or 536231.5.645_60.peg or 536231.5.648_60.peg

424. thiosulfate transport via ABC system (TSULabc), EC 3.6.3.25
   ATP [cytosol] + H2O [cytosol] + thiosulfate(2-) [extracellular space] → ADP [cytosol] + H+ [cytosol] + phosphate [cytosol] + thiosulfate(2-) [cytosol]
   Genes: (536231.5.peg.1041 and 536231.5.peg.1044) or 536231.5.peg.3790

425. uracil transport in via proton symport reversible (URAt2r)
   H+ [extracellular space] + uracil [extracellular space] ⇌ H+ [cytosol] + uracil [cytosol]
   Genes: 536231.5.peg.3112

426. L-valine transport via ABC system (VALabc)
   ATP [cytosol] + H2O [cytosol] + L-valine [extracellular space] → ADP [cytosol] + H+ [cytosol] + phosphate [cytosol] + L-valine [cytosol]
   Genes: 536231.5.575_24.peg or 536231.5.576_25.peg or 536231.5.577_26.peg or 536231.5.578_23.peg or 536231.5.579_22.peg

427. L-valine reversible transport via proton symport (VALt2r)
   H+ [extracellular space] + L-valine [extracellular space] ⇌ H+ [cytosol] + L-valine [cytosol]
   Genes: 536231.5.peg.1283

428. Xylotetraose transport via ABC system (XYLOTTRabc)
   ATP [cytosol] + H2O [cytosol] + Xylooligosaccharide, xylotetraose [extracellular space] → ADP [cytosol] + H+ [cytosol] + phosphate [cytosol] + Xylooligosaccharide, xylotetraose [cytosol]

429. D-xylose transport via ABC system (XYLabc)
   ATP [cytosol] + H2O [cytosol] + aldehydo-D-xylose [extracellular space] → ADP [cytosol] + H+ [cytosol] + phosphate [cytosol] + aldehydo-D-xylose [cytosol]

430. D-Xylose Reversible Transport (XYLt)
   aldehydo-D-xylose [extracellular space] ⇌ aldehydo-D-xylose [cytosol]
   Genes: 536231.5.peg.3890 or 536231.5.peg.3931 or 536231.5.peg.659

431. zinc transport via ABC system (ZNabc), EC 3.6.3.5
   ATP [cytosol] + H2O [cytosol] + Zinc [extracellular space] → ADP [cytosol] + H+ [cytosol] + phosphate [cytosol] + Zinc [cytosol]

432. Major Facilitator (Mfs) Tcdb:2.A.18.6.3 (r1144)
   L-glutamate [extracellular space] + Sodium [extracellular space] → L-glutamate [cytosol] + Sodium [cytosol]
   Genes: 536231.5.peg.1456

433. ATP-Binding Cassette (ABC) Tcdb:3.A.1.211.1 (r1520)
   ATP [cytosol] + H2O [cytosol] + gamma-linolenate [cytosol] → ADP [cytosol] + H+ [cytosol] + gamma-linolenate [extracellular space] + phosphate [cytosol]

434. Major Facilitator(MFS) TCDB:2.A.1.14.6 (r2137)
   Chloride [extracellular space] ⇌ Chloride [cytosol]
   Genes: 536231.5.peg.2846

435. 7-Aminoclonazepam transport, reversible, hypothetical reaction (t7ACZP)
   7-Aminoclonazepam [extracellular space] ⇌ 7-Aminoclonazepam [cytosol]

436. 7-Amino Nitrozepam transport, reversible, hypothetical reaction (tANZP)
   7-Amino Nitrozepam [extracellular space] ⇌ 7-Amino Nitrozepam [cytosol]

437. Clonazepam transport, reversible, hypothetical reaction (tCZP)
   Clonazepam [extracellular space] ⇌ Clonazepam [cytosol]

438. Nitrosochloramphenicol transport, reversible, hypothetical reaction (tNCAP)
   Nitrosochloramphenicol [extracellular space] ⇌ Nitrosochloramphenicol [cytosol]

439. Nitrazepam transport, reversible, hypothetical reaction (tNZP)
   Nitrazepam, Benzalin, Neozepam [extracellular space] ⇌ Nitrazepam, Benzalin, Neozepam [cytosol]

440. beta-glucuronidase reaction product export Chloramphenicol (CHLPHNCLte)
   Chloramphenicol [cytosol] → Chloramphenicol [extracellular space]

441. Chloramphenicol transport, reversible, hypothetical reaction (tCAP)
   Chloramphenicol [extracellular space] ⇌ Chloramphenicol [cytosol]

442. Copper transport via ABC system (Cuabc), EC 3.6.3.4
   ATP [cytosol] + Cu2+ [extracellular space] + H2O [cytosol] → ADP [cytosol] + Cu2+ [cytosol] + H+ [cytosol] + phosphate [cytosol]
   Genes: (536231.5.peg.1052 and 536231.5.peg.1053 and 536231.5.peg.1054) or (536231.5.peg.2453 and 536231.5.peg.2455 and 536231.5.peg.3180 and 536231.5.peg.3257 and 536231.5.peg.3997) or 536231.5.peg.979

443. Copper export via ATPase (Cut1), EC 3.6.3, 3.6.3.4
   ATP [cytosol] + Cu2+ [cytosol] + H2O [cytosol] → ADP [cytosol] + Cu2+ [extracellular space] + H+ [cytosol] + phosphate [cytosol]
   Genes: (536231.5.peg.1052 and 536231.5.peg.1053 and 536231.5.peg.1054) or (536231.5.peg.2453 and 536231.5.peg.2455 and 536231.5.peg.3180 and 536231.5.peg.3257 and 536231.5.peg.3997) or 536231.5.peg.979

444. Predicted glucuronide ABC transporter Hesperetin 3-O-Glucuronide (Aglycone Of Hesperidin) (HST_3_GLCabc)
   ATP [cytosol] + H2O [cytosol] + Hesperetin 3-O-Glucuronide (Aglycone Of Hesperidin) [extracellular space] → ADP [cytosol] + H+ [cytosol] + Hesperetin 3-O-Glucuronide (Aglycone Of Hesperidin) [cytosol] + phosphate [cytosol]
   Genes: 536231.5.643_59.peg or 536231.5.644_61.peg or 536231.5.645_60.peg or 536231.5.648_60.peg

445. beta-glucuronidase reaction product export Hesperetin 3-O-Glucuronide (Aglycone Of Hesperidin) (HST_3_GLCte)
   Hesperetin 3-O-Glucuronide (Aglycone Of Hesperidin) [cytosol] → Hesperetin 3-O-Glucuronide (Aglycone Of Hesperidin) [extracellular space]

446. Predicted glucuronide ABC transporter Hesperetin 7-O-Glucuronide (Aglycone Of Hesperidin) (HST_7_GLCabc)
   ATP [cytosol] + H2O [cytosol] + Hesperetin 7-O-Glucuronide (Aglycone Of Hesperidin) [extracellular space] → ADP [cytosol] + H+ [cytosol] + Hesperetin 7-O-Glucuronide (Aglycone Of Hesperidin) [cytosol] + phosphate [cytosol]
   Genes: 536231.5.643_59.peg or 536231.5.644_61.peg or 536231.5.645_60.peg or 536231.5.648_60.peg

447. beta-glucuronidase reaction product export Hesperetin 7-O-Glucuronide (Aglycone Of Hesperidin) (HST_7_GLCte)
   Hesperetin 7-O-Glucuronide (Aglycone Of Hesperidin) [cytosol] → Hesperetin 7-O-Glucuronide (Aglycone Of Hesperidin) [extracellular space]

448. potassium transport via uniport reversible (facilitated diffusion) (Kt1r)
   potassium [extracellular space] ⇌ potassium [cytosol]

449. potassium proton antiporter irreversible (Kt3)
   H+ [extracellular space] + potassium [cytosol] → H+ [cytosol] + potassium [extracellular space]
   Genes: (536231.5.peg.2431 and 536231.5.peg.2432) or (536231.5.peg.571 and 536231.5.peg.572)

450. magnesium transport via ABC system (MG2abc), EC 3.6.3.2
   ATP [cytosol] + H2O [cytosol] + magnesium [extracellular space] → ADP [cytosol] + H+ [cytosol] + magnesium [cytosol] + phosphate [cytosol]

451. magnesium transport in/out via permease (no H+) (MGt5)
   magnesium [cytosol] ⇌ magnesium [extracellular space]
   Genes: 536231.5.peg.3090

452. Putrescine-ABC transport (PTRCabc), EC 3.6.3.31
   ATP [cytosol] + H2O [cytosol] + Putrescine [extracellular space] → ADP [cytosol] + H+ [cytosol] + phosphate [cytosol] + Putrescine [cytosol]
   Genes: 536231.5.peg.2292 and 536231.5.peg.2293 and 536231.5.peg.2294 and 536231.5.peg.2295 and 536231.5.peg.2296

453. putrescine excretion (cytosol to extracellular) (PTRCtex2)
   Putrescine [cytosol] → Putrescine [extracellular space]

454. D-ribose transport out via ABC system (RIBABCte)
   ATP [cytosol] + H2O [cytosol] + D-ribose [cytosol] → ADP [cytosol] + H+ [cytosol] + phosphate [cytosol] + D-ribose [extracellular space]
   Genes: (536231.5.peg.1590 and 536231.5.peg.3483) or (536231.5.peg.3483 and 536231.5.peg.395)

455. D-ribose transport via ABC system (RIBabc), EC 3.6.3.17
   ATP [cytosol] + H2O [cytosol] + D-ribose [extracellular space] → ADP [cytosol] + H+ [cytosol] + phosphate [cytosol] + D-ribose [cytosol]
   Genes: (536231.5.peg.1590 and 536231.5.peg.3483) or (536231.5.peg.3483 and 536231.5.peg.395)

456. sulfate transport in via proton symport (SO4t2)
   H+ [extracellular space] + sulfate [extracellular space] ⇌ H+ [cytosol] + sulfate [cytosol]
   Genes: 536231.5.peg.3349 or 536231.5.peg.953

457. Active Transport (r1162)
   ATP [cytosol] + H2O [cytosol] + sulfate [cytosol] → ADP [cytosol] + H+ [cytosol] + phosphate [cytosol] + sulfate [extracellular space]
   Genes: (536231.5.peg.1041 and 536231.5.peg.1042 and 536231.5.peg.1043 and 536231.5.peg.1044) or (536231.5.peg.1041 and 536231.5.peg.1042 and 536231.5.peg.3790 and 536231.5.peg.3791)

458. Predicted glucuronide ABC transporter N-(2-Methyl-3-Chloro-5-Hydroxyphenyl)-Anthranilic Acid (TLF_A_M5abc)
   ATP [cytosol] + H2O [cytosol] + N-(2-Methyl-3-Chloro-5-Hydroxyphenyl)-Anthranilic Acid [extracellular space] → ADP [cytosol] + H+ [cytosol] + phosphate [cytosol] + N-(2-Methyl-3-Chloro-5-Hydroxyphenyl)-Anthranilic Acid [cytosol]
   Genes: 536231.5.643_59.peg or 536231.5.644_61.peg or 536231.5.645_60.peg or 536231.5.648_60.peg

459. beta-glucuronidase reaction product export N-(2-Methyl-3-Chloro-5-Hydroxyphenyl)-Anthranilic Acid (TLF_A_M5te)
   N-(2-Methyl-3-Chloro-5-Hydroxyphenyl)-Anthranilic Acid [cytosol] → N-(2-Methyl-3-Chloro-5-Hydroxyphenyl)-Anthranilic Acid [extracellular space]